One subsystem of 176279.9 (emmamglass/Bacterial_Pathogens_GENRE_Database), a genome-scale metabolic model of Staphylococcus epidermidis RP62A: 5 reactions and 9 genes.
The model file names no subsystems; reactions are grouped by the subsystem or pathway that their identifiers have in BiGG, VMH, KEGG or MetaCyc, so a group may be only a fragment of its pathway.
Identifiers like ser:SERP2192 are KEGG genes, often of other species, which seem to stand in for this genome's matching genes.

- 3-phosphoadenylylsulfate + trdrd ⇌ Adenosine 3-5-bisphosphate + Sulfite + trdox + H+ in the cytosol. Phosphoadenylyl-Sulfate Reductase (Thioredoxin) (EC 1.8.4.8), encoded by ser:SERP2192.
- Alkanesulfonate + O2 + FMNH2 ⇌ H2O + FMN + Sulfite + RCHO in the cytosol. alkanesulfonate, reduced-FMN:oxygen oxidoreductase (EC 1.14.14.5), encoded by pam:PANA_1376 or bbt:BBta_4737 or ava:Ava_2443.
- H2O + 3-phosphoadenylylsulfate → APS + Phosphate in the cytosol. 3'-Phospho-5'-Adenylyl Sulfate 3'-Phosphohydrolase (EC 3.1.3.7), encoded by ser:SERP1267 or aae:aq_1630 or pca:Pcar_1558.
- Decylubiquinone + 2 H2S2O3 ⇌ Decylubiquinol + Tetrathionate in the cytosol. thiosulfate:6-decylubiquinone oxidoreductase (EC 1.8.5.2), encoded by ser:SERP0366.
- H2O + Homocysteine → NH3 + H+ + 2-Oxobutyrate + H2S in the cytosol. L-Homocysteine Hydrogen-Sulfide-Lyase (Deaminating; 2-Oxobutanoate-Forming) (EC 4.4.1.2), encoded by ser:SERP0095.

Subsystem: Sulfur metabolism